Biosynthesis of cofactors - Citrifermentans bremense (part 2 of 2)
KEGG pathway gbn01240
Organism: Citrifermentans bremense (Prokaryotes > Bacteria > Thermodesulfobacteriota > Citrifermentans)
Genes are placed on KEGG's reference pathway by orthology. The organism may not use every step.

[Heme biosynthesis, plants and bacteria, glutamate => heme (module M00121, partly present)]
2) L-Glutamyl-tRNA(Glu) => (S)-4-Amino-5-oxopentanoate. Reaction R04109 (hemA), as in step 1 of module M00846.
3) (S)-4-Amino-5-oxopentanoate => 5-Aminolevulinate. Reaction R02272 (hemL), as in step 2 of module M00846.
4) 5-Aminolevulinate => Porphobilinogen. Reaction R00036 (hemB), as in step 3 of module M00846.
5) Porphobilinogen => Hydroxymethylbilane. Reaction R00084 (hemC), as in step 4 of module M00846.
6) Hydroxymethylbilane => Uroporphyrinogen III. Reaction R03165 (hemD), as in step 5 of module M00846.
7) Uroporphyrinogen III => Coproporphyrinogen III. Reaction R03197. No gene is listed for this step.
8) Coproporphyrinogen III => Protoporphyrinogen IX. Reaction R03220 or R06895. No gene is listed for this step.
9) Protoporphyrinogen IX => Protoporphyrin. Reaction R03222 or R09489 or R12605. No gene is listed for this step.
10) Protoporphyrin => Heme. Protoporphyrin + Fe2+ <=> Heme + 2 H+ (R00310, EC 4.98.1.1). Catalysed by protoporphyrin/coproporphyrin ferrochelatase: hemH (GEOBRER4_00370).

[De novo pyrimidine biosynthesis, glutamine (+ PRPP) => UMP (module M00051, partly present)]
1) L-Glutamine => Carbamoyl phosphate. 2 ATP + L-Glutamine + HCO3- + H2O <=> 2 ADP + Orthophosphate + L-Glutamate + Carbamoyl phosphate (R00575, EC 6.3.5.5). Catalysed by carbamoyl-phosphate synthase large subunit: carB (GEOBRER4_23300); carbamoyl-phosphate synthase small subunit: carA (GEOBRER4_23320).
2) Carbamoyl phosphate => N-Carbamoyl-L-aspartate. Carbamoyl phosphate + L-Aspartate <=> Orthophosphate + N-Carbamoyl-L-aspartate (R01397, EC 2.1.3.2). Catalysed by aspartate carbamoyltransferase catalytic subunit: pyrB (GEOBRER4_23340).
3) N-Carbamoyl-L-aspartate => (S)-Dihydroorotate. (S)-Dihydroorotate + H2O <=> N-Carbamoyl-L-aspartate (R01993, EC 3.5.2.3). Catalysed by dihydroorotase: pyrC (GEOBRER4_23330).
4) (S)-Dihydroorotate => Orotate. (S)-Dihydroorotate + NAD+ <=> Orotate + H+ + NADH (R01869, EC 1.3.1.14). Catalysed by dihydroorotate dehydrogenase electron transfer subunit: pyrK (GEOBRER4_22470); dihydroorotate dehydrogenase (NAD+) catalytic subunit: pyrD (GEOBRER4_22460).
5) Orotate + 5-Phospho-alpha-D-ribose 1-diphosphate => Orotidine 5'-phosphate. Orotidine 5'-phosphate + Diphosphate <=> Orotate + 5-Phospho-alpha-D-ribose 1-diphosphate (R01870, EC 2.4.2.10). Catalysed by orotate phosphoribosyltransferase: pyrE (GEOBRER4_21820).
6) Orotidine 5'-phosphate => UMP. Orotidine 5'-phosphate <=> UMP + CO2 (R00965, EC 4.1.1.23). Catalysed by orotidine-5'-phosphate decarboxylase: pyrF (GEOBRER4_13080).

[Cobalamin biosynthesis, aerobic, uroporphyrinogen III => precorrin 2 => cobyrinate a,c-diamide (module M00925, partly present)]
1) Uroporphyrinogen III => Precorrin 2. Reaction R03194 (hemD), as in step 6 of module M00846.
2) Precorrin 2 => Precorrin 3A. S-Adenosyl-L-methionine + Precorrin 2 <=> S-Adenosyl-L-homocysteine + Precorrin 3A + H+ (R03948, EC 2.1.1.130). Catalysed by precorrin-2/cobalt-factor-2 C20-methyltransferase: cbiL.
3) Precorrin 3A => Precorrin 3B. Reaction R05217. No gene is listed for this step.
4) Precorrin 3B => Precorrin 4. Reaction R05180. No gene is listed for this step.
5) Precorrin 4 => Precorrin 5. S-Adenosyl-L-methionine + Precorrin 4 <=> S-Adenosyl-L-homocysteine + Precorrin 5 (R05181, EC 2.1.1.133). Catalysed by precorrin-4/cobalt-precorrin-4 C11-methyltransferase: cbiF.
6) Precorrin 5 => Precorrin 6X. Reaction R05219. No gene is listed for this step.
7) Precorrin 6X => Precorrin 6Y. Reaction R05150. No gene is listed for this step.
8) Precorrin 6Y => Precorrin 8X. 2 S-Adenosyl-L-methionine + Precorrin 6Y <=> 2 S-Adenosyl-L-homocysteine + Precorrin 8X + CO2 (R05149, EC 2.1.1.132). Catalysed by precorrin-6B C5,15-methyltransferase / cobalt-precorrin-6B C5,C15-methyltransferase: cbiET.
9) Precorrin 8X <=> Hydrogenobyrinate (R05177, EC 5.4.99.61). Catalysed by precorrin-8X/cobalt-precorrin-8 methylmutase: cbiC.
10) Hydrogenobyrinate => Hydrogenobyrinate a,c diamide. Hydrogenobyrinate + 2 L-Glutamine + 2 ATP + 2 H2O <=> Hydrogenobyrinate a,c diamide + 2 Orthophosphate + 2 L-Glutamate + 2 ADP (R05224, EC 6.3.5.9). Catalysed by cobyrinic acid a,c-diamide synthase: cbiA.
11) Hydrogenobyrinate a,c diamide => Cob(II)yrinate a,c diamide. Reaction R05227. No gene is listed for this step.

[Thiamine biosynthesis, prokaryotes, AIR (+ DXP/tyrosine) => TMP/TPP (module M00127, partly present)]
1) Sulfur-carrier protein => Adenylyl-[sulfur-carrier protein]. Reaction R07459. No gene is listed for this step.
2) Adenylyl-[sulfur-carrier protein] => Thiocarboxy-[sulfur-carrier protein]. Reaction R07461. No gene is listed for this step.
3) New starting compound: L-Tyrosine => Iminoglycine. Reaction R10246. No gene is listed for this step.
4) 1-Deoxy-D-xylulose 5-phosphate + Iminoglycine + Thiocarboxy-[sulfur-carrier protein] => 2-[(2R,5Z)-2-Carboxy-4-methylthiazol-5(2H)-ylidene]ethyl phosphate. 1-Deoxy-D-xylulose 5-phosphate + Iminoglycine + Thiocarboxy-[sulfur-carrier protein] <=> 2-[(2R,5Z)-2-Carboxy-4-methylthiazol-5(2H)-ylidene]ethyl phosphate + Sulfur-carrier protein + 2 H2O (R10247, EC 2.8.1.10). Catalysed by thiazole synthase: thiG (GEOBRER4_06600).
5) 2-[(2R,5Z)-2-Carboxy-4-methylthiazol-5(2H)-ylidene]ethyl phosphate => 2-(2-Carboxy-4-methylthiazol-5-yl)ethyl phosphate. Reaction R09977. No gene is listed for this step.
6) New starting compound: Aminoimidazole ribotide => 4-Amino-2-methyl-5-(phosphooxymethyl)pyrimidine. Aminoimidazole ribotide + S-Adenosyl-L-methionine <=> 4-Amino-2-methyl-5-(phosphooxymethyl)pyrimidine + 5'-Deoxyadenosine + L-Methionine + Formate + CO (R03472, EC 4.1.99.17). Catalysed by phosphomethylpyrimidine synthase: thiC-1 (GEOBRER4_33960).
7) 4-Amino-2-methyl-5-(phosphooxymethyl)pyrimidine => 4-Amino-5-hydroxymethyl-2-methylpyrimidine diphosphate. ATP + 4-Amino-2-methyl-5-(phosphooxymethyl)pyrimidine <=> ADP + 4-Amino-5-hydroxymethyl-2-methylpyrimidine diphosphate (R04509, EC 2.7.4.7). Catalysed by hydroxymethylpyrimidine kinase / phosphomethylpyrimidine kinase / thiamine-phosphate diphosphorylase: thiDE (GEOBRER4_33950).
8) 4-Amino-5-hydroxymethyl-2-methylpyrimidine diphosphate + 2-(2-Carboxy-4-methylthiazol-5-yl)ethyl phosphate => Thiamin monophosphate. 4-Amino-5-hydroxymethyl-2-methylpyrimidine diphosphate + 2-(2-Carboxy-4-methylthiazol-5-yl)ethyl phosphate <=> Thiamin monophosphate + Diphosphate + CO2 (R10712, EC 2.5.1.3). Catalysed by thiamine-phosphate pyrophosphorylase: thiE (GEOBRER4_06590); hydroxymethylpyrimidine kinase / phosphomethylpyrimidine kinase / thiamine-phosphate diphosphorylase: thiDE.
9) Thiamin monophosphate => Thiamin diphosphate. ATP + Thiamin monophosphate <=> ADP + Thiamin diphosphate (R00617, EC 2.7.4.16). Catalysed by thiamine-monophosphate kinase: thiL (GEOBRER4_06110).

[Menaquinone biosynthesis, futalosine pathway (module M00930, partly present)]
1) Chorismate => 3-[(1-Carboxyvinyl)oxy]benzoate. Chorismate <=> 3-[(1-Carboxyvinyl)oxy]benzoate + H2O (R10666, EC 4.2.1.151). Catalysed by chorismate dehydratase: mqnA (GEOBRER4_25810).
2) 3-[(1-Carboxyvinyl)oxy]benzoate => 6-Amino-6-deoxyfutalosine. S-Adenosyl-L-methionine + 3-[(1-Carboxyvinyl)oxy]benzoate + H2O <=> 6-Amino-6-deoxyfutalosine + L-Methionine + HCO3- (R10667, EC 2.5.1.120). Catalysed by aminodeoxyfutalosine synthase: mqnC-2 (GEOBRER4_02290).
3) 6-Amino-6-deoxyfutalosine => Futalosine. Reaction R10695. No gene is listed for this step.
4) Futalosine => Dehypoxanthine futalosine. Futalosine + H2O <=> Dehypoxanthine futalosine + Hypoxanthine (R08587, EC 3.2.2.26). Catalysed by futalosine hydrolase: mqnB (GEOBRER4_06040).
5) Dehypoxanthine futalosine => Cyclic dehypoxanthine futalosine. Dehypoxanthine futalosine + S-Adenosyl-L-methionine <=> Cyclic dehypoxanthine futalosine + 5'-Deoxyadenosine + L-Methionine (R08588, EC 1.21.98.1). Catalysed by cyclic dehypoxanthinyl futalosine synthase: mqnC-1 (GEOBRER4_02300).
6) Cyclic dehypoxanthine futalosine => 1,4-Dihydroxy-6-naphthoate. Cyclic dehypoxanthine futalosine <=> 1,4-Dihydroxy-6-naphthoate + Glycerone (R08589, EC 4.1.99.29). Catalysed by 5,8-dihydroxy-2-naphthoate synthase: mqnD (GEOBRER4_06050).

[Molybdenum cofactor biosynthesis, GTP => molybdenum cofactor (module M00880, partly present)]
1) GTP => (8S)-3',8-Cyclo-7,8-dihydroguanosine 5'-triphosphate. GTP + S-Adenosyl-L-methionine + Reduced acceptor <=> (8S)-3',8-Cyclo-7,8-dihydroguanosine 5'-triphosphate + 5'-Deoxyadenosine + L-Methionine + Acceptor (R09394, EC 4.1.99.22). Catalysed by GTP 3',8-cyclase: moaA_1 (GEOBRER4_21250), moaA_2 (GEOBRER4_27730), moaA_3 (GEOBRER4_29860).
2) (8S)-3',8-Cyclo-7,8-dihydroguanosine 5'-triphosphate => Precursor Z. (8S)-3',8-Cyclo-7,8-dihydroguanosine 5'-triphosphate + H2O <=> Precursor Z + Diphosphate (R11372, EC 4.6.1.17). Catalysed by cyclic pyranopterin monophosphate synthase: moaC_1 (GEOBRER4_21270), moaC_2 (GEOBRER4_27790).
3) Precursor Z => Molybdopterin. Reaction R09395. No gene is listed for this step.
4) Molybdopterin => Adenylated molybdopterin. ATP + Molybdopterin <=> Diphosphate + Adenylated molybdopterin (R09726, EC 2.7.7.75). Catalysed by molybdopterin adenylyltransferase: moaB (GEOBRER4_21280).
5) Adenylated molybdopterin => Molybdoenzyme molybdenum cofactor. Adenylated molybdopterin + Molybdate <=> Molybdoenzyme molybdenum cofactor + AMP + H2O (R09735, EC 2.10.1.1). Catalysed by molybdopterin molybdotransferase: moeA_1 (GEOBRER4_20090), moeA_2 (GEOBRER4_21260), moeA_3 (GEOBRER4_27780).

[C1-unit interconversion, prokaryotes (module M00140, partly present)]
1) Tetrahydrofolate => 5,10-Methylenetetrahydrofolate. 5,10-Methylenetetrahydrofolate + Glycine + H2O <=> Tetrahydrofolate + L-Serine (R00945, EC 2.1.2.1). Catalysed by glycine hydroxymethyltransferase: glyA (GEOBRER4_11010).
2) 5,10-Methylenetetrahydrofolate <=> 5,10-Methenyltetrahydrofolate. 5,10-Methylenetetrahydrofolate + NADP+ <=> 5,10-Methenyltetrahydrofolate + NADPH (R01220, EC 1.5.1.5). Catalysed by methylenetetrahydrofolate dehydrogenase (NADP+) / methenyltetrahydrofolate cyclohydrolase: folD1 (GEOBRER4_12770), folD2 (GEOBRER4_26480).
3) 5,10-Methenyltetrahydrofolate <=> 10-Formyltetrahydrofolate. 5,10-Methenyltetrahydrofolate + H2O <=> 10-Formyltetrahydrofolate + H+ (R01655, EC 3.5.4.9). Catalysed by methylenetetrahydrofolate dehydrogenase (NADP+) / methenyltetrahydrofolate cyclohydrolase: folD1, folD2.
4) 10-Formyltetrahydrofolate => Tetrahydrofolate. Reaction R00943. No gene is listed for this step.

[Biotin biosynthesis, pimeloyl-ACP/CoA => biotin (module M00123, partly present)]
1) Pimeloyl-[acyl-carrier protein] => 8-Amino-7-oxononanoate. Reaction R10124. No gene is listed for this step.
2) New starting compound: Pimeloyl-CoA => 8-Amino-7-oxononanoate. Reaction R03210. No gene is listed for this step.
3) 8-Amino-7-oxononanoate => 7,8-Diaminononanoate. S-Adenosyl-L-methionine + 8-Amino-7-oxononanoate <=> S-Adenosyl-4-methylthio-2-oxobutanoate + 7,8-Diaminononanoate (R03231, EC 2.6.1.62). Catalysed by adenosylmethionine---8-amino-7-oxononanoate aminotransferase: bioA (GEOBRER4_18770).
4) 7,8-Diaminononanoate => Dethiobiotin. ATP + 7,8-Diaminononanoate + CO2 <=> ADP + Orthophosphate + Dethiobiotin (R03182, EC 6.3.3.3). Catalysed by dethiobiotin synthetase: bioD (GEOBRER4_18780).
5) Dethiobiotin => Biotin. Dethiobiotin + Sulfur donor + 2 S-Adenosyl-L-methionine + 2 e- + 2 H+ <=> Biotin + 2 L-Methionine + 2 5'-Deoxyadenosine (R01078, EC 2.8.1.6). Catalysed by biotin synthase: bioB (GEOBRER4_18790).

[Further reactions]
- Demethylmenaquinol => Menaquinol. Demethylmenaquinol + S-Adenosyl-L-methionine <=> Menaquinol + S-Adenosyl-L-homocysteine (R09736, EC 2.1.1.163). Catalysed by demethylmenaquinone methyltransferase / 2-methoxy-6-polyprenyl-1,4-benzoquinol methylase: ubiE (GEOBRER4_32430).
- 4-Hydroxy-3-polyprenylbenzoate => 2-Polyprenylphenol. 2-Polyprenylphenol + CO2 <=> 4-Hydroxy-3-polyprenylbenzoate (R04985, EC 4.1.1.98). Catalysed by flavin prenyltransferase: ubiX (GEOBRER4_02280).
- 2-Methoxy-6-all-trans-polyprenyl-1,4-benzoquinol => 5-Methoxy-2-methyl-3-(all-trans-polyprenyl)benzene-1,4-diol. S-Adenosyl-L-methionine + 2-Methoxy-6-all-trans-polyprenyl-1,4-benzoquinol <=> S-Adenosyl-L-homocysteine + 5-Methoxy-2-methyl-3-(all-trans-polyprenyl)benzene-1,4-diol (R09737, EC 2.1.1.201). Catalysed by demethylmenaquinone methyltransferase / 2-methoxy-6-polyprenyl-1,4-benzoquinol methylase: ubiE.
- Coproporphyrin III => Fe-coproporphyrin III. Fe-coproporphyrin III + 2 H+ <=> Coproporphyrin III + Fe2+ (R11329, EC 4.99.1.9). Catalysed by protoporphyrin/coproporphyrin ferrochelatase: hemH.
- D-Fructose 6-phosphate => D-Mannose 6-phosphate. D-Mannose 6-phosphate <=> D-Fructose 6-phosphate (R00772, EC 5.3.1.8). Catalysed by mannose-6-phosphate isomerase: GEOBRER4_08650.
- 6-(Hydroxymethyl)-7,8-dihydropterin => Dihydropteroate. 6-(Hydroxymethyl)-7,8-dihydropterin + 4-Aminobenzoate <=> Dihydropteroate + H2O (R03066, EC 2.5.1.15). Catalysed by dihydropteroate synthase: folP (GEOBRER4_16250).
- 6-Hydroxymethyl-7,8-dihydropterin diphosphate => Dihydropteroate. 6-Hydroxymethyl-7,8-dihydropterin diphosphate + 4-Aminobenzoate <=> Diphosphate + Dihydropteroate (R03067, EC 2.5.1.15). Catalysed by dihydropteroate synthase: folP.
- Dihydropteroate => Dihydrofolate. ATP + Dihydropteroate + L-Glutamate <=> ADP + Orthophosphate + Dihydrofolate (R02237, EC 6.3.2.12, 6.3.2.17). Catalysed by dihydrofolate synthase / folylpolyglutamate synthase: folC (GEOBRER4_08610).
- D-Glucose 1-phosphate => UDP-glucose. UTP + D-Glucose 1-phosphate <=> Diphosphate + UDP-glucose (R00289, EC 2.7.7.9). Catalysed by UTP--glucose-1-phosphate uridylyltransferase: galU (GEOBRER4_26470).
- UDP-glucose => UDP-glucuronate. UDP-glucose + H2O + 2 NAD+ <=> UDP-glucuronate + 2 NADH + 2 H+ (R00286, EC 1.1.1.22). Catalysed by UDPglucose 6-dehydrogenase: ugd (GEOBRER4_21400).
- O-Phospho-4-hydroxy-L-threonine => 2-Amino-3-oxo-4-phosphonooxybutyrate. O-Phospho-4-hydroxy-L-threonine + NAD+ <=> 2-Amino-3-oxo-4-phosphonooxybutyrate + NADH + H+ (R05681, EC 1.1.1.262). Catalysed by 4-hydroxythreonine-4-phosphate dehydrogenase: pdxA (GEOBRER4_00700).
- 2-Amino-3-oxo-4-phosphonooxybutyrate => 3-Amino-2-oxopropyl phosphate. 2-Amino-3-oxo-4-phosphonooxybutyrate <=> 3-Amino-2-oxopropyl phosphate + CO2 (R07406, EC 1.1.1.262). Catalysed by 4-hydroxythreonine-4-phosphate dehydrogenase: pdxA.
- 3-Amino-2-oxopropyl phosphate => Pyridoxine phosphate. 3-Amino-2-oxopropyl phosphate + 1-Deoxy-D-xylulose 5-phosphate <=> Pyridoxine phosphate + Orthophosphate + 2 H2O (R05838, EC 2.6.99.2). Catalysed by pyridoxine 5-phosphate synthase: pdxJ (GEOBRER4_16290).
- 8-Amino-7-(carboxyamino)nonanoate => Dethiobiotin. 8-Amino-7-(carboxyamino)nonanoate + ATP <=> Dethiobiotin + ADP + Orthophosphate (R12934, EC 6.3.3.3). Catalysed by dethiobiotin synthetase: bioD.
- Fe-coproporphyrin III => Heme. Fe-coproporphyrin III + 2 S-Adenosyl-L-methionine <=> Heme + 2 CO2 + 2 5'-Deoxyadenosine + 2 L-Methionine (R12002, EC 1.3.98.6). Catalysed by AdoMet-dependent heme synthase: GEOBRER4_00140.
- Heme => Heme O. Heme + H2O + trans,trans-Farnesyl diphosphate <=> Heme O + Diphosphate (R07411, EC 2.5.1.141). Catalysed by heme o synthase: ctaB (GEOBRER4_00450).
- GTP => 7,8-Dihydroneopterin 3'-triphosphate. GTP + H2O <=> 7,8-Dihydroneopterin 3'-triphosphate + Formate (R00424, EC 3.5.4.16). Catalysed by GTP cyclohydrolase IB: folE2 (GEOBRER4_36010).
- 7,8-Dihydroneopterin 3'-triphosphate => 6-Pyruvoyltetrahydropterin. 7,8-Dihydroneopterin 3'-triphosphate <=> 6-Pyruvoyltetrahydropterin + Triphosphate (R04286, EC 4.2.3.12). Catalysed by 6-pyruvoyltetrahydropterin/6-carboxytetrahydropterin synthase: queD (GEOBRER4_28100).
- 4-Methyl-5-(2-phosphooxyethyl)thiazole + 4-Amino-5-hydroxymethyl-2-methylpyrimidine diphosphate => Thiamin monophosphate. 4-Amino-5-hydroxymethyl-2-methylpyrimidine diphosphate + 4-Methyl-5-(2-phosphooxyethyl)thiazole <=> Diphosphate + Thiamin monophosphate (R03223, EC 2.5.1.3). Catalysed by thiamine-phosphate pyrophosphorylase: thiE; hydroxymethylpyrimidine kinase / phosphomethylpyrimidine kinase / thiamine-phosphate diphosphorylase: thiDE.
- NAD+ => NADP+. ATP + NAD+ <=> ADP + NADP+ (R00104, EC 2.7.1.23). Catalysed by NAD+ kinase: nadK (GEOBRER4_22920).
- Tetrahydrofolate <=> THF-L-glutamate. ATP + Tetrahydrofolate + L-Glutamate <=> ADP + Orthophosphate + THF-L-glutamate (R00942, EC 6.3.2.17). Catalysed by dihydrofolate synthase / folylpolyglutamate synthase: folC.
- UDP-glucuronate <=> UDP-D-galacturonate (R01385, EC 5.1.3.6). Catalysed by UDP-glucuronate 4-epimerase: uge (GEOBRER4_32700).
- 4-Amino-5-hydroxymethyl-2-methylpyrimidine => 4-Amino-2-methyl-5-(phosphooxymethyl)pyrimidine. ATP + 4-Amino-5-hydroxymethyl-2-methylpyrimidine <=> ADP + 4-Amino-2-methyl-5-(phosphooxymethyl)pyrimidine (R03471, EC 2.7.1.49). Catalysed by hydroxymethylpyrimidine kinase / phosphomethylpyrimidine kinase / thiamine-phosphate diphosphorylase: thiDE.
- Enzyme N6-(dihydrolipoyl)lysine <=> Enzyme N6-(lipoyl)lysine. Enzyme N6-(dihydrolipoyl)lysine + NAD+ <=> Enzyme N6-(lipoyl)lysine + NADH + H+ (R07618, EC 1.8.1.4). Catalysed by dihydrolipoyl dehydrogenase: lpdA-1 (GEOBRER4_07120).
- L-Methionine => S-Adenosyl-L-methionine. Orthophosphate + Diphosphate + S-Adenosyl-L-methionine <=> ATP + L-Methionine + H2O (R00177, EC 2.5.1.6). Catalysed by S-adenosylmethionine synthetase: metK-2 (GEOBRER4_09320), metK (GEOBRER4_27850).
- Cob(I)alamin => Cobamide coenzyme. ATP + Cob(I)alamin <=> Triphosphate + Cobamide coenzyme (R01492, EC 2.5.1.17). Catalysed by cob(I)alamin adenosyltransferase: cobA_1, cobA_2.
- L-Cysteine => [Enzyme]-S-sulfanylcysteine. [Enzyme]-cysteine + L-Cysteine <=> [Enzyme]-S-sulfanylcysteine + L-Alanine (R07460, EC 2.8.1.7). Catalysed by cysteine desulfurase: dndA (GEOBRER4_02230), nifS-1 (GEOBRER4_25760).
- THF-polyglutamate <=> THF-polyglutamate. ATP + THF-polyglutamate(n) + L-Glutamate <=> ADP + Orthophosphate + THF-polyglutamate(n+1) (R04241, EC 6.3.2.17). Catalysed by dihydrofolate synthase / folylpolyglutamate synthase: folC.

[Other genes on the map]
- folK (GEOBRER4_06140): 2-amino-4-hydroxy-6-hydroxymethyldihydropteridine diphosphokinase [K00950; EC 2.7.6.3]

[Modules complete in this genome]
- Adenine ribonucleotide biosynthesis, IMP => ADP,ATP (M00049)
- Pyrimidine ribonucleotide biosynthesis, UMP => UDP/UTP,CDP/CTP (M00052)
- NAD biosynthesis, aspartate => quinolinate => NAD (M00115)
- Pantothenate biosynthesis, valine/L-aspartate => pantothenate (M00119)
- Coenzyme A biosynthesis, pantothenate => CoA (M00120)
- Cobalamin biosynthesis, cobyrinate a,c-diamide => cobalamin (M00122)
- Pimeloyl-ACP biosynthesis, BioC-BioH pathway, malonyl-ACP => pimeloyl-ACP (M00572)
- Siroheme biosynthesis, glutamyl-tRNA => siroheme (M00846)
- Lipoic acid biosynthesis, plants and bacteria, octanoyl-ACP => dihydrolipoyl-E2/H (M00881)
